One subsystem of Lactobacillus delbrueckii subsp. bulgaricus ATCC BAA-365 (Tjmoutinho/Lactobacillus), a genome-scale metabolic model of Lactobacillus delbrueckii subsp. bulgaricus: 90 reactions and 72 genes.
The model file names no subsystems; reactions are grouped by the subsystem or pathway that their identifiers have in BiGG, VMH, KEGG or MetaCyc, so a group may be only a fragment of its pathway.

1. L-methionine R-oxide transport via ABC system
   H2O [cytosol] + ATP [cytosol] + L-methionine R-oxide [extracellular] => ADP [cytosol] + Phosphate [cytosol] + H+ [cytosol] + L-methionine R-oxide [cytosol]
   Genes: (321956_._7_._peg_._724 or 321956_._7_._peg_._86) and 321956_._7_._peg_._726

2. Lead (Pb+2) ABC transporter
   H2O [cytosol] + ATP [cytosol] + Pb [cytosol] => ADP [cytosol] + Phosphate [cytosol] + H+ [cytosol] + Pb [extracellular]
   Genes: 321956_._7_._peg_._1124 or 321956_._7_._peg_._589

3. glycine transport in/out via proton symport, EC 2.A.3.1.-
   Glycine [extracellular] + H+ [extracellular] <=> Glycine [cytosol] + H+ [cytosol]
   Genes: 321956_._7_._peg_._1627

4. oligopeptide-transporting ATPase, EC 3.6.3.23, 3.A.1.5.-
   H2O [cytosol] + ATP [cytosol] + L-alanylglycine [extracellular] => ADP [cytosol] + Phosphate [cytosol] + H+ [cytosol] + L-alanylglycine [cytosol]
   Genes: (321956_._7_._peg_._1267 or 321956_._7_._peg_._242) or (321956_._7_._peg_._1264 or 321956_._7_._peg_._1265 or 321956_._7_._peg_._240) or (321956_._7_._peg_._1268 or 321956_._7_._peg_._241) or (321956_._7_._peg_._1262 or 321956_._7_._peg_._1263 or 321956_._7_._peg_._1289 or 321956_._7_._peg_._1290 or 321956_._7_._peg_._1291 or 321956_._7_._peg_._1507 or 321956_._7_._peg_._1541 or 321956_._7_._peg_._1542 or 321956_._7_._peg_._180 or 321956_._7_._peg_._230 or 321956_._7_._peg_._231 or 321956_._7_._peg_._232 or 321956_._7_._peg_._233 or 321956_._7_._peg_._235 or 321956_._7_._peg_._236 or 321956_._7_._peg_._237 or 321956_._7_._peg_._238 or 321956_._7_._peg_._325 or 321956_._7_._peg_._382 or 321956_._7_._peg_._383 or 321956_._7_._peg_._384 or 321956_._7_._peg_._625 or 321956_._7_._peg_._626 or 321956_._7_._peg_._627 or 321956_._7_._peg_._628 or 321956_._7_._peg_._718 or 321956_._7_._peg_._835 or 321956_._7_._peg_._836)

5. Dipeptide transport via ABC system (ala-thr), EC 3.A.1.5.-
   H2O [cytosol] + ATP [cytosol] + ala-L-Thr-L [extracellular] => ADP [cytosol] + Phosphate [cytosol] + H+ [cytosol] + ala-L-Thr-L [cytosol]
   Genes: (321956_._7_._peg_._1267 or 321956_._7_._peg_._242) or (321956_._7_._peg_._1264 or 321956_._7_._peg_._1265 or 321956_._7_._peg_._240) or (321956_._7_._peg_._1268 or 321956_._7_._peg_._241) or (321956_._7_._peg_._1262 or 321956_._7_._peg_._1263 or 321956_._7_._peg_._1289 or 321956_._7_._peg_._1290 or 321956_._7_._peg_._1291 or 321956_._7_._peg_._1507 or 321956_._7_._peg_._1541 or 321956_._7_._peg_._1542 or 321956_._7_._peg_._180 or 321956_._7_._peg_._230 or 321956_._7_._peg_._231 or 321956_._7_._peg_._232 or 321956_._7_._peg_._233 or 321956_._7_._peg_._235 or 321956_._7_._peg_._236 or 321956_._7_._peg_._237 or 321956_._7_._peg_._238 or 321956_._7_._peg_._325 or 321956_._7_._peg_._382 or 321956_._7_._peg_._383 or 321956_._7_._peg_._384 or 321956_._7_._peg_._625 or 321956_._7_._peg_._626 or 321956_._7_._peg_._627 or 321956_._7_._peg_._628 or 321956_._7_._peg_._718 or 321956_._7_._peg_._835 or 321956_._7_._peg_._836)

6. Dipeptide transport via ABC system (ala-glu), EC 3.A.1.5.-
   H2O [cytosol] + ATP [cytosol] + ala-L-glu-L [extracellular] => ADP [cytosol] + Phosphate [cytosol] + H+ [cytosol] + ala-L-glu-L [cytosol]
   Genes: (321956_._7_._peg_._1267 or 321956_._7_._peg_._242) or (321956_._7_._peg_._1264 or 321956_._7_._peg_._1265 or 321956_._7_._peg_._240) or (321956_._7_._peg_._1268 or 321956_._7_._peg_._241) or (321956_._7_._peg_._1262 or 321956_._7_._peg_._1263 or 321956_._7_._peg_._1289 or 321956_._7_._peg_._1290 or 321956_._7_._peg_._1291 or 321956_._7_._peg_._1507 or 321956_._7_._peg_._1541 or 321956_._7_._peg_._1542 or 321956_._7_._peg_._180 or 321956_._7_._peg_._230 or 321956_._7_._peg_._231 or 321956_._7_._peg_._232 or 321956_._7_._peg_._233 or 321956_._7_._peg_._235 or 321956_._7_._peg_._236 or 321956_._7_._peg_._237 or 321956_._7_._peg_._238 or 321956_._7_._peg_._325 or 321956_._7_._peg_._382 or 321956_._7_._peg_._383 or 321956_._7_._peg_._384 or 321956_._7_._peg_._625 or 321956_._7_._peg_._626 or 321956_._7_._peg_._627 or 321956_._7_._peg_._628 or 321956_._7_._peg_._718 or 321956_._7_._peg_._835 or 321956_._7_._peg_._836)

7. salicin transport via PEP:Pyr PTS
   Phosphoenolpyruvate [cytosol] + Salicin [extracellular] <=> Pyruvate [cytosol] + Salicin-6P [cytosol]
   Genes: 321956_._7_._peg_._511

8. D-glucosamine transport via PEP:Pyr PTS
   Phosphoenolpyruvate [cytosol] + GLUM [extracellular] <=> Pyruvate [cytosol] + D-Glucosamine phosphate [cytosol]
   Genes: 321956_._7_._peg_._511

9. D-fructose transport via PEP:Pyr PTS
   Phosphoenolpyruvate [cytosol] + D-Fructose [extracellular] <=> Pyruvate [cytosol] + D-fructose-1-phosphate [cytosol]
   Genes: 321956_._7_._peg_._1805 and 321956_._7_._peg_._1805 and 321956_._7_._peg_._1805 and 321956_._7_._peg_._511

10. mannitol transport via PEP:Pyr PTS
   Phosphoenolpyruvate [cytosol] + D-Mannitol [extracellular] <=> Pyruvate [cytosol] + D-mannitol-1-phosphate [cytosol]
   Genes: 321956_._7_._peg_._511

11. maltose transport via PEP:Pyr PTS
   Phosphoenolpyruvate [cytosol] + Maltose [extracellular] <=> Pyruvate [cytosol] + maltose-6-phosphate [cytosol]
   Genes: 321956_._7_._peg_._511

12. sucrose transport via PEP:Pyr PTS
   Phosphoenolpyruvate [cytosol] + Sucrose [extracellular] <=> Pyruvate [cytosol] + 6-Phosphosucrose [cytosol]
   Genes: 321956_._7_._peg_._511

13. Galactitol transport via PEP:Pyr PTS
   Phosphoenolpyruvate [cytosol] + Dulcose [extracellular] <=> Pyruvate [cytosol] + Galactitol 1-phosphate [cytosol]
   Genes: 321956_._7_._peg_._511

14. N-Acetyl-D-glucosamine transport via PEP:Pyr PTS
   Phosphoenolpyruvate [cytosol] + N-Acetyl-D-glucosamine [extracellular] <=> Pyruvate [cytosol] + N-Acetyl-D-glucosamine 6-phosphate [cytosol]
   Genes: 321956_._7_._peg_._511

15. arbutin transport via PEP:Pyr PTS
   Phosphoenolpyruvate [cytosol] + Ursin [extracellular] <=> Pyruvate [cytosol] + Arbutin-6P [cytosol]
   Genes: 321956_._7_._peg_._511

16. D-sorbitol transport via PEP:Pyr PTS
   Phosphoenolpyruvate [cytosol] + Sorbitol [extracellular] <=> Pyruvate [cytosol] + Sorbitol 6-phosphate [cytosol]
   Genes: 321956_._7_._peg_._511

17. D-mannose transport via PEP:Pyr PTS
   Phosphoenolpyruvate [cytosol] + D-Mannose [extracellular] <=> Pyruvate [cytosol] + D-mannose-6-phosphate [cytosol]
   Genes: 321956_._7_._peg_._1630 or (321956_._7_._peg_._1631 and 321956_._7_._peg_._1632 and 321956_._7_._peg_._1632 and 321956_._7_._peg_._511)

18. D-glucose transport via PEP:Pyr PTS
   D-Glucose [extracellular] + Phosphoenolpyruvate [cytosol] <=> Pyruvate [cytosol] + D-glucose-6-phosphate [cytosol]
   Genes: 321956_._7_._peg_._511

19. trehalose transport via PEP:Pyr PTS
   Phosphoenolpyruvate [cytosol] + TRHL [extracellular] <=> Pyruvate [cytosol] + Trehalose 6-phosphate [cytosol]
   Genes: 321956_._7_._peg_._511

20. cellobiose transport via PEP:Pyr PTS
   Phosphoenolpyruvate [cytosol] + CELB [extracellular] <=> Pyruvate [cytosol] + cellobiose 6-phoshate [cytosol]
   Genes: 321956_._7_._peg_._1879 or 321956_._7_._peg_._482

21. Cadmium-translocating P-type ATPase, EC 3.6.3.3, 3.6.3.46, 3.A.3.-.-
   H2O [cytosol] + ATP [cytosol] + Cd2+ [cytosol] => ADP [cytosol] + Phosphate [cytosol] + H+ [cytosol] + Cd2+ [extracellular]
   Genes: 321956_._7_._peg_._1124 or 321956_._7_._peg_._589

22. H2Ot5
   H2O [cytosol] => H2O [extracellular]

23. oligopeptide-transporting ATPase, EC 3.6.3.23, 3.A.1.5.-
   H2O [cytosol] + ATP [cytosol] + Cys-Gly [extracellular] => ADP [cytosol] + Phosphate [cytosol] + H+ [cytosol] + Cys-Gly [cytosol]
   Genes: (321956_._7_._peg_._1267 or 321956_._7_._peg_._242) or (321956_._7_._peg_._1264 or 321956_._7_._peg_._1265 or 321956_._7_._peg_._240) or (321956_._7_._peg_._1268 or 321956_._7_._peg_._241) or (321956_._7_._peg_._1262 or 321956_._7_._peg_._1263 or 321956_._7_._peg_._1289 or 321956_._7_._peg_._1290 or 321956_._7_._peg_._1291 or 321956_._7_._peg_._1507 or 321956_._7_._peg_._1541 or 321956_._7_._peg_._1542 or 321956_._7_._peg_._180 or 321956_._7_._peg_._230 or 321956_._7_._peg_._231 or 321956_._7_._peg_._232 or 321956_._7_._peg_._233 or 321956_._7_._peg_._235 or 321956_._7_._peg_._236 or 321956_._7_._peg_._237 or 321956_._7_._peg_._238 or 321956_._7_._peg_._325 or 321956_._7_._peg_._382 or 321956_._7_._peg_._383 or 321956_._7_._peg_._384 or 321956_._7_._peg_._625 or 321956_._7_._peg_._626 or 321956_._7_._peg_._627 or 321956_._7_._peg_._628 or 321956_._7_._peg_._718 or 321956_._7_._peg_._835 or 321956_._7_._peg_._836)

24. Ammonia transport via diffusion
   NH3 [extracellular] <=> NH3 [cytosol]
   Genes: 321956_._7_._peg_._1515

25. arginine/ornithine antiporter
   L-Arginine [extracellular] + Ornithine [cytosol] <=> L-Arginine [cytosol] + Ornithine [extracellular]
   Genes: 321956_._7_._peg_._1661 or 321956_._7_._peg_._1662 or 321956_._7_._peg_._859

26. oligopeptide-transporting ATPase, EC 3.6.3.23, 3.A.1.5.-
   H2O [cytosol] + ATP [cytosol] + Gly-Met [extracellular] => ADP [cytosol] + Phosphate [cytosol] + H+ [cytosol] + Gly-Met [cytosol]
   Genes: (321956_._7_._peg_._1267 or 321956_._7_._peg_._242) or (321956_._7_._peg_._1264 or 321956_._7_._peg_._1265 or 321956_._7_._peg_._240) or (321956_._7_._peg_._1268 or 321956_._7_._peg_._241) or (321956_._7_._peg_._1262 or 321956_._7_._peg_._1263 or 321956_._7_._peg_._1289 or 321956_._7_._peg_._1290 or 321956_._7_._peg_._1291 or 321956_._7_._peg_._1507 or 321956_._7_._peg_._1541 or 321956_._7_._peg_._1542 or 321956_._7_._peg_._180 or 321956_._7_._peg_._230 or 321956_._7_._peg_._231 or 321956_._7_._peg_._232 or 321956_._7_._peg_._233 or 321956_._7_._peg_._235 or 321956_._7_._peg_._236 or 321956_._7_._peg_._237 or 321956_._7_._peg_._238 or 321956_._7_._peg_._325 or 321956_._7_._peg_._382 or 321956_._7_._peg_._383 or 321956_._7_._peg_._384 or 321956_._7_._peg_._625 or 321956_._7_._peg_._626 or 321956_._7_._peg_._627 or 321956_._7_._peg_._628 or 321956_._7_._peg_._718 or 321956_._7_._peg_._835 or 321956_._7_._peg_._836)

27. phosphate-transporting ATPase, EC 3.6.3.27, 3.A.1.7.-, 7.3.2.1
   H2O [cytosol] + ATP [cytosol] + Phosphate [extracellular] <=> ADP [cytosol] + 2 Phosphate [cytosol] + H+ [cytosol]
   Genes: 321956_._7_._peg_._842 and 321956_._7_._peg_._843 and 321956_._7_._peg_._844 and 321956_._7_._peg_._845

28. nonpolar-amino-acid-transporting ATPase, EC 3.6.3.22
   H2O [cytosol] + ATP [cytosol] + L-Methionine [extracellular] => ADP [cytosol] + Phosphate [cytosol] + L-Methionine [cytosol] + H+ [cytosol]
   Genes: (321956_._7_._peg_._724 or 321956_._7_._peg_._86) and 321956_._7_._peg_._726

29. zinc transport via ABC system, EC 3.A.1.15.-, 7.2.2.s
   H2O [cytosol] + ATP [cytosol] + Zn2+ [extracellular] => ADP [cytosol] + Phosphate [cytosol] + Zn2+ [cytosol] + H+ [cytosol]
   Genes: 321956_._7_._peg_._1803

30. oligopeptide-transporting ATPase, EC 3.6.3.23, 3.A.1.5.-
   H2O [cytosol] + ATP [cytosol] + ala-L-asp-L [extracellular] => ADP [cytosol] + Phosphate [cytosol] + H+ [cytosol] + ala-L-asp-L [cytosol]
   Genes: (321956_._7_._peg_._1267 or 321956_._7_._peg_._242) or (321956_._7_._peg_._1264 or 321956_._7_._peg_._1265 or 321956_._7_._peg_._240) or (321956_._7_._peg_._1268 or 321956_._7_._peg_._241) or (321956_._7_._peg_._1262 or 321956_._7_._peg_._1263 or 321956_._7_._peg_._1289 or 321956_._7_._peg_._1290 or 321956_._7_._peg_._1291 or 321956_._7_._peg_._1507 or 321956_._7_._peg_._1541 or 321956_._7_._peg_._1542 or 321956_._7_._peg_._180 or 321956_._7_._peg_._230 or 321956_._7_._peg_._231 or 321956_._7_._peg_._232 or 321956_._7_._peg_._233 or 321956_._7_._peg_._235 or 321956_._7_._peg_._236 or 321956_._7_._peg_._237 or 321956_._7_._peg_._238 or 321956_._7_._peg_._325 or 321956_._7_._peg_._382 or 321956_._7_._peg_._383 or 321956_._7_._peg_._384 or 321956_._7_._peg_._625 or 321956_._7_._peg_._626 or 321956_._7_._peg_._627 or 321956_._7_._peg_._628 or 321956_._7_._peg_._718 or 321956_._7_._peg_._835 or 321956_._7_._peg_._836)

31. Gly-Phe ABC transporters, EC 3.A.1.5.-
   H2O [cytosol] + ATP [cytosol] + Gly-Phe [extracellular] => ADP [cytosol] + Phosphate [cytosol] + H+ [cytosol] + Gly-Phe [cytosol]
   Genes: (321956_._7_._peg_._1267 or 321956_._7_._peg_._242) or (321956_._7_._peg_._1264 or 321956_._7_._peg_._1265 or 321956_._7_._peg_._240) or (321956_._7_._peg_._1268 or 321956_._7_._peg_._241) or (321956_._7_._peg_._1262 or 321956_._7_._peg_._1263 or 321956_._7_._peg_._1289 or 321956_._7_._peg_._1290 or 321956_._7_._peg_._1291 or 321956_._7_._peg_._1507 or 321956_._7_._peg_._1541 or 321956_._7_._peg_._1542 or 321956_._7_._peg_._180 or 321956_._7_._peg_._230 or 321956_._7_._peg_._231 or 321956_._7_._peg_._232 or 321956_._7_._peg_._233 or 321956_._7_._peg_._235 or 321956_._7_._peg_._236 or 321956_._7_._peg_._237 or 321956_._7_._peg_._238 or 321956_._7_._peg_._325 or 321956_._7_._peg_._382 or 321956_._7_._peg_._383 or 321956_._7_._peg_._384 or 321956_._7_._peg_._625 or 321956_._7_._peg_._626 or 321956_._7_._peg_._627 or 321956_._7_._peg_._628 or 321956_._7_._peg_._718 or 321956_._7_._peg_._835 or 321956_._7_._peg_._836)

32. D-serine transport via proton symport, EC 2.A.3.1.-
   H+ [extracellular] + D-Serine [extracellular] <=> H+ [cytosol] + D-Serine [cytosol]
   Genes: 321956_._7_._peg_._1627

33. SERt2, EC 2.A.42.-.-
   L-Serine [extracellular] + H+ [extracellular] <=> L-Serine [cytosol] + H+ [cytosol]
   Genes: 321956_._7_._peg_._1627

34. D-methionine transport via ABC system, EC 7.4.2.j
   H2O [cytosol] + ATP [cytosol] + D-Methionine [extracellular] => ADP [cytosol] + Phosphate [cytosol] + H+ [cytosol] + D-Methionine [cytosol]
   Genes: (321956_._7_._peg_._724 or 321956_._7_._peg_._86) and 321956_._7_._peg_._726

35. Butyro-betaine ABC transport
   H2O [cytosol] + ATP [cytosol] + Butyro-betaine [extracellular] => ADP [cytosol] + Phosphate [cytosol] + H+ [cytosol] + Butyro-betaine [cytosol]
   Genes: 321956_._7_._peg_._1069 and 321956_._7_._peg_._1069 and 321956_._7_._peg_._1070

36. Gly-Cys ABC transporters, EC 3.A.1.5.-
   H2O [cytosol] + ATP [cytosol] + Gly-Cys [extracellular] => ADP [cytosol] + Phosphate [cytosol] + H+ [cytosol] + Gly-Cys [cytosol]
   Genes: (321956_._7_._peg_._1267 or 321956_._7_._peg_._242) or (321956_._7_._peg_._1264 or 321956_._7_._peg_._1265 or 321956_._7_._peg_._240) or (321956_._7_._peg_._1268 or 321956_._7_._peg_._241) or (321956_._7_._peg_._1262 or 321956_._7_._peg_._1263 or 321956_._7_._peg_._1289 or 321956_._7_._peg_._1290 or 321956_._7_._peg_._1291 or 321956_._7_._peg_._1507 or 321956_._7_._peg_._1541 or 321956_._7_._peg_._1542 or 321956_._7_._peg_._180 or 321956_._7_._peg_._230 or 321956_._7_._peg_._231 or 321956_._7_._peg_._232 or 321956_._7_._peg_._233 or 321956_._7_._peg_._235 or 321956_._7_._peg_._236 or 321956_._7_._peg_._237 or 321956_._7_._peg_._238 or 321956_._7_._peg_._325 or 321956_._7_._peg_._382 or 321956_._7_._peg_._383 or 321956_._7_._peg_._384 or 321956_._7_._peg_._625 or 321956_._7_._peg_._626 or 321956_._7_._peg_._627 or 321956_._7_._peg_._628 or 321956_._7_._peg_._718 or 321956_._7_._peg_._835 or 321956_._7_._peg_._836)

37. Xanthine ion-coupled transport, EC 2.A.40.-.-
   H+ [extracellular] + XAN [extracellular] <=> H+ [cytosol] + XAN [cytosol]
   Genes: 321956_._7_._peg_._253

38. oligopeptide-transporting ATPase, EC 3.6.3.23, 3.A.1.5.-
   H2O [cytosol] + ATP [cytosol] + Gly-Gln [extracellular] => ADP [cytosol] + Phosphate [cytosol] + H+ [cytosol] + Gly-Gln [cytosol]
   Genes: (321956_._7_._peg_._1267 or 321956_._7_._peg_._242) or (321956_._7_._peg_._1264 or 321956_._7_._peg_._1265 or 321956_._7_._peg_._240) or (321956_._7_._peg_._1268 or 321956_._7_._peg_._241) or (321956_._7_._peg_._1262 or 321956_._7_._peg_._1263 or 321956_._7_._peg_._1289 or 321956_._7_._peg_._1290 or 321956_._7_._peg_._1291 or 321956_._7_._peg_._1507 or 321956_._7_._peg_._1541 or 321956_._7_._peg_._1542 or 321956_._7_._peg_._180 or 321956_._7_._peg_._230 or 321956_._7_._peg_._231 or 321956_._7_._peg_._232 or 321956_._7_._peg_._233 or 321956_._7_._peg_._235 or 321956_._7_._peg_._236 or 321956_._7_._peg_._237 or 321956_._7_._peg_._238 or 321956_._7_._peg_._325 or 321956_._7_._peg_._382 or 321956_._7_._peg_._383 or 321956_._7_._peg_._384 or 321956_._7_._peg_._625 or 321956_._7_._peg_._626 or 321956_._7_._peg_._627 or 321956_._7_._peg_._628 or 321956_._7_._peg_._718 or 321956_._7_._peg_._835 or 321956_._7_._peg_._836)

39. riboflavin transport in via proton symport
   H+ [extracellular] + Riboflavin [extracellular] <=> H+ [cytosol] + Riboflavin [cytosol]
   Genes: 321956_._7_._peg_._771

40. D-alanine transport via proton symport, EC 2.A.3.1.-
   H+ [extracellular] + D-Alanine [extracellular] <=> H+ [cytosol] + D-Alanine [cytosol]
   Genes: 321956_._7_._peg_._1627 or 321956_._7_._peg_._1627

41. Glycine betaine transport via ABC system, EC 3.A.1.12.-
   H2O [cytosol] + ATP [cytosol] + BET [extracellular] => ADP [cytosol] + Phosphate [cytosol] + H+ [cytosol] + BET [cytosol]
   Genes: (321956_._7_._peg_._1069 and 321956_._7_._peg_._1069 and 321956_._7_._peg_._1070) or 321956_._7_._peg_._1070

42. Gly-Try ABC transporters, EC 3.A.1.5.-
   H2O [cytosol] + ATP [cytosol] + Gly-Tyr [extracellular] => ADP [cytosol] + Phosphate [cytosol] + H+ [cytosol] + Gly-Tyr [cytosol]
   Genes: (321956_._7_._peg_._1267 or 321956_._7_._peg_._242) or (321956_._7_._peg_._1264 or 321956_._7_._peg_._1265 or 321956_._7_._peg_._240) or (321956_._7_._peg_._1268 or 321956_._7_._peg_._241) or (321956_._7_._peg_._1262 or 321956_._7_._peg_._1263 or 321956_._7_._peg_._1289 or 321956_._7_._peg_._1290 or 321956_._7_._peg_._1291 or 321956_._7_._peg_._1507 or 321956_._7_._peg_._1541 or 321956_._7_._peg_._1542 or 321956_._7_._peg_._180 or 321956_._7_._peg_._230 or 321956_._7_._peg_._231 or 321956_._7_._peg_._232 or 321956_._7_._peg_._233 or 321956_._7_._peg_._235 or 321956_._7_._peg_._236 or 321956_._7_._peg_._237 or 321956_._7_._peg_._238 or 321956_._7_._peg_._325 or 321956_._7_._peg_._382 or 321956_._7_._peg_._383 or 321956_._7_._peg_._384 or 321956_._7_._peg_._625 or 321956_._7_._peg_._626 or 321956_._7_._peg_._627 or 321956_._7_._peg_._628 or 321956_._7_._peg_._718 or 321956_._7_._peg_._835 or 321956_._7_._peg_._836)

43. ATP phosphohydrolase (ferric-ion-transporting), EC 3.6.3.30, 7.2.2.e
   H2O [cytosol] + ATP [cytosol] + fe3 [extracellular] => ADP [cytosol] + Phosphate [cytosol] + H+ [cytosol] + fe3 [cytosol]

44. Proton sodium antiport
   H+ [cytosol] + Na+ [extracellular] <=> H+ [extracellular] + Na+ [cytosol]
   Genes: 321956_._7_._peg_._1896 or (321956_._7_._peg_._1638 and 321956_._7_._peg_._1896)

45. cobalt transport in/out via permease (no H+)
   Co2+ [cytosol] <=> Co2+ [extracellular]
   Genes: 321956_._7_._peg_._1681

46. arsenobetaine transport in via ABC system
   H2O [cytosol] + ATP [cytosol] + ARSENOBETAINE [extracellular] => ADP [cytosol] + Phosphate [cytosol] + H+ [cytosol] + ARSENOBETAINE [cytosol]
   Genes: 321956_._7_._peg_._1069 and 321956_._7_._peg_._1069 and 321956_._7_._peg_._1070

47. L-methionine S-oxide transport via ABC system
   H2O [cytosol] + ATP [cytosol] + L-Methionine S-oxide [extracellular] => ADP [cytosol] + Phosphate [cytosol] + H+ [cytosol] + L-Methionine S-oxide [cytosol]
   Genes: (321956_._7_._peg_._724 or 321956_._7_._peg_._86) and 321956_._7_._peg_._726

48. Mercury (Hg+2) ABC transporter
   H2O [cytosol] + ATP [cytosol] + Hg2+ [cytosol] => ADP [cytosol] + Phosphate [cytosol] + H+ [cytosol] + Hg2+ [extracellular]
   Genes: 321956_._7_._peg_._1124 or 321956_._7_._peg_._589

49. oligopeptide-transporting ATPase, EC 3.6.3.23, 3.A.1.5.-
   H2O [cytosol] + ATP [cytosol] + Ala-Leu [extracellular] => ADP [cytosol] + Phosphate [cytosol] + H+ [cytosol] + Ala-Leu [cytosol]
   Genes: (321956_._7_._peg_._1267 or 321956_._7_._peg_._242) or (321956_._7_._peg_._1264 or 321956_._7_._peg_._1265 or 321956_._7_._peg_._240) or (321956_._7_._peg_._1268 or 321956_._7_._peg_._241) or (321956_._7_._peg_._1262 or 321956_._7_._peg_._1263 or 321956_._7_._peg_._1289 or 321956_._7_._peg_._1290 or 321956_._7_._peg_._1291 or 321956_._7_._peg_._1507 or 321956_._7_._peg_._1541 or 321956_._7_._peg_._1542 or 321956_._7_._peg_._180 or 321956_._7_._peg_._230 or 321956_._7_._peg_._231 or 321956_._7_._peg_._232 or 321956_._7_._peg_._233 or 321956_._7_._peg_._235 or 321956_._7_._peg_._236 or 321956_._7_._peg_._237 or 321956_._7_._peg_._238 or 321956_._7_._peg_._325 or 321956_._7_._peg_._382 or 321956_._7_._peg_._383 or 321956_._7_._peg_._384 or 321956_._7_._peg_._625 or 321956_._7_._peg_._626 or 321956_._7_._peg_._627 or 321956_._7_._peg_._628 or 321956_._7_._peg_._718 or 321956_._7_._peg_._835 or 321956_._7_._peg_._836)

50. oligopeptide-transporting ATPase, EC 3.6.3.23
   H2O [cytosol] + ATP [cytosol] + gly-asp-L [extracellular] => ADP [cytosol] + Phosphate [cytosol] + H+ [cytosol] + gly-asp-L [cytosol]
   Genes: (321956_._7_._peg_._1267 or 321956_._7_._peg_._242) or (321956_._7_._peg_._1264 or 321956_._7_._peg_._1265 or 321956_._7_._peg_._240) or (321956_._7_._peg_._1268 or 321956_._7_._peg_._241) or (321956_._7_._peg_._1262 or 321956_._7_._peg_._1263 or 321956_._7_._peg_._1289 or 321956_._7_._peg_._1290 or 321956_._7_._peg_._1291 or 321956_._7_._peg_._1507 or 321956_._7_._peg_._1541 or 321956_._7_._peg_._1542 or 321956_._7_._peg_._180 or 321956_._7_._peg_._230 or 321956_._7_._peg_._231 or 321956_._7_._peg_._232 or 321956_._7_._peg_._233 or 321956_._7_._peg_._235 or 321956_._7_._peg_._236 or 321956_._7_._peg_._237 or 321956_._7_._peg_._238 or 321956_._7_._peg_._325 or 321956_._7_._peg_._382 or 321956_._7_._peg_._383 or 321956_._7_._peg_._384 or 321956_._7_._peg_._625 or 321956_._7_._peg_._626 or 321956_._7_._peg_._627 or 321956_._7_._peg_._628 or 321956_._7_._peg_._718 or 321956_._7_._peg_._835 or 321956_._7_._peg_._836)

51. Hypoxanthine ion-coupled transport
   H+ [extracellular] + HYXN [extracellular] <=> H+ [cytosol] + HYXN [cytosol]
   Genes: 321956_._7_._peg_._1921

52. Crotono-betaine ABC transport
   H2O [cytosol] + ATP [cytosol] + crotonobetaine [extracellular] => ADP [cytosol] + Phosphate [cytosol] + H+ [cytosol] + crotonobetaine [cytosol]
   Genes: 321956_._7_._peg_._1069 and 321956_._7_._peg_._1069 and 321956_._7_._peg_._1070

53. Dipeptide transport via ABC system (gly-pro-L), EC 3.A.1.5.-
   H2O [cytosol] + ATP [cytosol] + gly-pro-L [extracellular] => ADP [cytosol] + Phosphate [cytosol] + H+ [cytosol] + gly-pro-L [cytosol]
   Genes: (321956_._7_._peg_._1267 or 321956_._7_._peg_._242) or (321956_._7_._peg_._1264 or 321956_._7_._peg_._1265 or 321956_._7_._peg_._240) or (321956_._7_._peg_._1268 or 321956_._7_._peg_._241) or (321956_._7_._peg_._1262 or 321956_._7_._peg_._1263 or 321956_._7_._peg_._1289 or 321956_._7_._peg_._1290 or 321956_._7_._peg_._1291 or 321956_._7_._peg_._1507 or 321956_._7_._peg_._1541 or 321956_._7_._peg_._1542 or 321956_._7_._peg_._180 or 321956_._7_._peg_._230 or 321956_._7_._peg_._231 or 321956_._7_._peg_._232 or 321956_._7_._peg_._233 or 321956_._7_._peg_._235 or 321956_._7_._peg_._236 or 321956_._7_._peg_._237 or 321956_._7_._peg_._238 or 321956_._7_._peg_._325 or 321956_._7_._peg_._382 or 321956_._7_._peg_._383 or 321956_._7_._peg_._384 or 321956_._7_._peg_._625 or 321956_._7_._peg_._626 or 321956_._7_._peg_._627 or 321956_._7_._peg_._628 or 321956_._7_._peg_._718 or 321956_._7_._peg_._835 or 321956_._7_._peg_._836)

54. Gly-Leu ABC transporters, EC 3.A.1.5.-
   H2O [cytosol] + ATP [cytosol] + Gly-Leu [extracellular] => ADP [cytosol] + Phosphate [cytosol] + H+ [cytosol] + Gly-Leu [cytosol]
   Genes: (321956_._7_._peg_._1267 or 321956_._7_._peg_._242) or (321956_._7_._peg_._1264 or 321956_._7_._peg_._1265 or 321956_._7_._peg_._240) or (321956_._7_._peg_._1268 or 321956_._7_._peg_._241) or (321956_._7_._peg_._1262 or 321956_._7_._peg_._1263 or 321956_._7_._peg_._1289 or 321956_._7_._peg_._1290 or 321956_._7_._peg_._1291 or 321956_._7_._peg_._1507 or 321956_._7_._peg_._1541 or 321956_._7_._peg_._1542 or 321956_._7_._peg_._180 or 321956_._7_._peg_._230 or 321956_._7_._peg_._231 or 321956_._7_._peg_._232 or 321956_._7_._peg_._233 or 321956_._7_._peg_._235 or 321956_._7_._peg_._236 or 321956_._7_._peg_._237 or 321956_._7_._peg_._238 or 321956_._7_._peg_._325 or 321956_._7_._peg_._382 or 321956_._7_._peg_._383 or 321956_._7_._peg_._384 or 321956_._7_._peg_._625 or 321956_._7_._peg_._626 or 321956_._7_._peg_._627 or 321956_._7_._peg_._628 or 321956_._7_._peg_._718 or 321956_._7_._peg_._835 or 321956_._7_._peg_._836)

55. Biotin ABC transporter
   H2O [cytosol] + ATP [cytosol] + BIOT [extracellular] => ADP [cytosol] + Phosphate [cytosol] + H+ [cytosol] + BIOT [cytosol]
   Genes: 321956_._7_._peg_._65

56. O2 transport via diffusion
   O2 [extracellular] <=> O2 [cytosol]

57. Dipeptide transport via ABC system (gly-glu)
   H2O [cytosol] + ATP [cytosol] + gly-glu-L [extracellular] => ADP [cytosol] + Phosphate [cytosol] + H+ [cytosol] + gly-glu-L [cytosol]
   Genes: (321956_._7_._peg_._1267 or 321956_._7_._peg_._242) or (321956_._7_._peg_._1264 or 321956_._7_._peg_._1265 or 321956_._7_._peg_._240) or (321956_._7_._peg_._1268 or 321956_._7_._peg_._241) or (321956_._7_._peg_._1262 or 321956_._7_._peg_._1263 or 321956_._7_._peg_._1289 or 321956_._7_._peg_._1290 or 321956_._7_._peg_._1291 or 321956_._7_._peg_._1507 or 321956_._7_._peg_._1541 or 321956_._7_._peg_._1542 or 321956_._7_._peg_._180 or 321956_._7_._peg_._230 or 321956_._7_._peg_._231 or 321956_._7_._peg_._232 or 321956_._7_._peg_._233 or 321956_._7_._peg_._235 or 321956_._7_._peg_._236 or 321956_._7_._peg_._237 or 321956_._7_._peg_._238 or 321956_._7_._peg_._325 or 321956_._7_._peg_._382 or 321956_._7_._peg_._383 or 321956_._7_._peg_._384 or 321956_._7_._peg_._625 or 321956_._7_._peg_._626 or 321956_._7_._peg_._627 or 321956_._7_._peg_._628 or 321956_._7_._peg_._718 or 321956_._7_._peg_._835 or 321956_._7_._peg_._836)

58. oligopeptide-transporting ATPase, EC 3.6.3.23, 3.A.1.5.-
   H2O [cytosol] + ATP [cytosol] + Ala-Gln [extracellular] => ADP [cytosol] + Phosphate [cytosol] + H+ [cytosol] + Ala-Gln [cytosol]
   Genes: (321956_._7_._peg_._1267 or 321956_._7_._peg_._242) or (321956_._7_._peg_._1264 or 321956_._7_._peg_._1265 or 321956_._7_._peg_._240) or (321956_._7_._peg_._1268 or 321956_._7_._peg_._241) or (321956_._7_._peg_._1262 or 321956_._7_._peg_._1263 or 321956_._7_._peg_._1289 or 321956_._7_._peg_._1290 or 321956_._7_._peg_._1291 or 321956_._7_._peg_._1507 or 321956_._7_._peg_._1541 or 321956_._7_._peg_._1542 or 321956_._7_._peg_._180 or 321956_._7_._peg_._230 or 321956_._7_._peg_._231 or 321956_._7_._peg_._232 or 321956_._7_._peg_._233 or 321956_._7_._peg_._235 or 321956_._7_._peg_._236 or 321956_._7_._peg_._237 or 321956_._7_._peg_._238 or 321956_._7_._peg_._325 or 321956_._7_._peg_._382 or 321956_._7_._peg_._383 or 321956_._7_._peg_._384 or 321956_._7_._peg_._625 or 321956_._7_._peg_._626 or 321956_._7_._peg_._627 or 321956_._7_._peg_._628 or 321956_._7_._peg_._718 or 321956_._7_._peg_._835 or 321956_._7_._peg_._836)

59. Uracil permease, EC 2.A.40.-.-
   H+ [extracellular] + Uracil [extracellular] <=> H+ [cytosol] + Uracil [cytosol]
   Genes: 321956_._7_._peg_._485

60. ATP phosphohydrolase (polar-amino-acid-importing), EC 3.6.3.21, 7.4.2.1
   H2O [cytosol] + ATP [cytosol] + L-Glutamine [extracellular] => ADP [cytosol] + Phosphate [cytosol] + L-Glutamine [cytosol] + H+ [cytosol]
   Genes: 321956_._7_._peg_._1920 or 321956_._7_._peg_._458

61. Dipeptide transport via ABC system (met-ala), EC 3.A.1.5.-
   H2O [cytosol] + ATP [cytosol] + met-L-ala-L [extracellular] => ADP [cytosol] + Phosphate [cytosol] + H+ [cytosol] + met-L-ala-L [cytosol]
   Genes: (321956_._7_._peg_._1267 or 321956_._7_._peg_._242) or (321956_._7_._peg_._1264 or 321956_._7_._peg_._1265 or 321956_._7_._peg_._240) or (321956_._7_._peg_._1268 or 321956_._7_._peg_._241) or (321956_._7_._peg_._1262 or 321956_._7_._peg_._1263 or 321956_._7_._peg_._1289 or 321956_._7_._peg_._1290 or 321956_._7_._peg_._1291 or 321956_._7_._peg_._1507 or 321956_._7_._peg_._1541 or 321956_._7_._peg_._1542 or 321956_._7_._peg_._180 or 321956_._7_._peg_._230 or 321956_._7_._peg_._231 or 321956_._7_._peg_._232 or 321956_._7_._peg_._233 or 321956_._7_._peg_._235 or 321956_._7_._peg_._236 or 321956_._7_._peg_._237 or 321956_._7_._peg_._238 or 321956_._7_._peg_._325 or 321956_._7_._peg_._382 or 321956_._7_._peg_._383 or 321956_._7_._peg_._384 or 321956_._7_._peg_._625 or 321956_._7_._peg_._626 or 321956_._7_._peg_._627 or 321956_._7_._peg_._628 or 321956_._7_._peg_._718 or 321956_._7_._peg_._835 or 321956_._7_._peg_._836)

62. Dipeptide transport via ABC system (gly-asn), EC 3.A.1.5.-
   H2O [cytosol] + ATP [cytosol] + gly-asn-L [extracellular] => ADP [cytosol] + Phosphate [cytosol] + H+ [cytosol] + gly-asn-L [cytosol]
   Genes: (321956_._7_._peg_._1267 or 321956_._7_._peg_._242) or (321956_._7_._peg_._1264 or 321956_._7_._peg_._1265 or 321956_._7_._peg_._240) or (321956_._7_._peg_._1268 or 321956_._7_._peg_._241) or (321956_._7_._peg_._1262 or 321956_._7_._peg_._1263 or 321956_._7_._peg_._1289 or 321956_._7_._peg_._1290 or 321956_._7_._peg_._1291 or 321956_._7_._peg_._1507 or 321956_._7_._peg_._1541 or 321956_._7_._peg_._1542 or 321956_._7_._peg_._180 or 321956_._7_._peg_._230 or 321956_._7_._peg_._231 or 321956_._7_._peg_._232 or 321956_._7_._peg_._233 or 321956_._7_._peg_._235 or 321956_._7_._peg_._236 or 321956_._7_._peg_._237 or 321956_._7_._peg_._238 or 321956_._7_._peg_._325 or 321956_._7_._peg_._382 or 321956_._7_._peg_._383 or 321956_._7_._peg_._384 or 321956_._7_._peg_._625 or 321956_._7_._peg_._626 or 321956_._7_._peg_._627 or 321956_._7_._peg_._628 or 321956_._7_._peg_._718 or 321956_._7_._peg_._835 or 321956_._7_._peg_._836)

63. Potassium uptake, EC 1.A.1.-.-
   K+ [extracellular] <=> K+ [cytosol]
   Genes: 321956_._7_._peg_._1454

64. oligopeptide-transporting ATPase, EC 3.6.3.23, 3.A.1.5.-
   H2O [cytosol] + ATP [cytosol] + Ala-His [extracellular] => ADP [cytosol] + Phosphate [cytosol] + H+ [cytosol] + Ala-His [cytosol]
   Genes: (321956_._7_._peg_._1267 or 321956_._7_._peg_._242) or (321956_._7_._peg_._1264 or 321956_._7_._peg_._1265 or 321956_._7_._peg_._240) or (321956_._7_._peg_._1268 or 321956_._7_._peg_._241) or (321956_._7_._peg_._1262 or 321956_._7_._peg_._1263 or 321956_._7_._peg_._1289 or 321956_._7_._peg_._1290 or 321956_._7_._peg_._1291 or 321956_._7_._peg_._1507 or 321956_._7_._peg_._1541 or 321956_._7_._peg_._1542 or 321956_._7_._peg_._180 or 321956_._7_._peg_._230 or 321956_._7_._peg_._231 or 321956_._7_._peg_._232 or 321956_._7_._peg_._233 or 321956_._7_._peg_._235 or 321956_._7_._peg_._236 or 321956_._7_._peg_._237 or 321956_._7_._peg_._238 or 321956_._7_._peg_._325 or 321956_._7_._peg_._382 or 321956_._7_._peg_._383 or 321956_._7_._peg_._384 or 321956_._7_._peg_._625 or 321956_._7_._peg_._626 or 321956_._7_._peg_._627 or 321956_._7_._peg_._628 or 321956_._7_._peg_._718 or 321956_._7_._peg_._835 or 321956_._7_._peg_._836)

65. thiamine transport via ABC system, EC 7.6.2.p
   H2O [cytosol] + ATP [cytosol] + Thiamin [extracellular] => ADP [cytosol] + Phosphate [cytosol] + H+ [cytosol] + Thiamin [cytosol]
   Genes: 321956_._7_._peg_._126 and 321956_._7_._peg_._127

66. CO2 transporter via diffusion
   CO2 [extracellular] <=> CO2 [cytosol]

67. calcium transport in/out via proton antiporter, EC 2.A.19.-.-
   Ca2+ [extracellular] + H+ [cytosol] => Ca2+ [cytosol] + H+ [extracellular]

68. Octadecanoate transport via proton symport
   H+ [extracellular] + ocdca [extracellular] => H+ [cytosol] + ocdca [cytosol]

69. folate transport via proton simport
   H+ [extracellular] + Folate [extracellular] => H+ [cytosol] + Folate [cytosol]

70. CoA transporter
   CoA [extracellular] => CoA [cytosol]

71. spermidine transport via ABC system, EC 3.6.3.31
   H2O [cytosol] + ATP [cytosol] + Spermidine [extracellular] => ADP [cytosol] + Phosphate [cytosol] + H+ [cytosol] + Spermidine [cytosol]

72. ATP phosphohydrolase (polar-amino-acid-importing), EC 3.6.3.21, 3.A.1.3.-
   H2O [cytosol] + ATP [cytosol] + L-Arginine [extracellular] => ADP [cytosol] + Phosphate [cytosol] + L-Arginine [cytosol] + H+ [cytosol]

73. putrescine transport via ABC system, EC 3.6.3.31
   H2O [cytosol] + ATP [cytosol] + Putrescine [extracellular] => ADP [cytosol] + Phosphate [cytosol] + H+ [cytosol] + Putrescine [cytosol]

74. Heme transport via ABC system
   H2O [cytosol] + ATP [cytosol] + Heme [extracellular] => ADP [cytosol] + Phosphate [cytosol] + Heme [cytosol] + H+ [cytosol]

75. Menaquinone transport
   Menaquinone 7 [extracellular] => Menaquinone 7 [cytosol]

76. M-diaminopimelic acid ABC transport, EC 7.4.2.-
   H2O [cytosol] + ATP [cytosol] + meso-2,6-Diaminopimelate [extracellular] => ADP [cytosol] + Phosphate [cytosol] + H+ [cytosol] + meso-2,6-Diaminopimelate [cytosol]

77. nonpolar-amino-acid-transporting ATPase, EC 3.6.3.22
   H2O [cytosol] + ATP [cytosol] + L-Valine [extracellular] => ADP [cytosol] + Phosphate [cytosol] + H+ [cytosol] + L-Valine [cytosol]

78. NADH dehydrogenase (demethylmenaquinone-8 & 2.8 protons), EC 1.6.5.3
   NAD [cytosol] + 2.8 H+ [extracellular] + 2-Demethylmenaquinol 8 [cytosol] => NADH [cytosol] + 3.8 H+ [cytosol] + 2-Demethylmenaquinone 8 [cytosol]

79. ATP phosphohydrolase (polar-amino-acid-importing), EC 3.6.3.21
   H2O [cytosol] + ATP [cytosol] + L-Lysine [extracellular] => ADP [cytosol] + Phosphate [cytosol] + L-Lysine [cytosol] + H+ [cytosol]

80. manganese transport in via proton symport, EC 2.A.55.-.-
   Mn2+ [extracellular] + H+ [extracellular] => Mn2+ [cytosol] + H+ [cytosol]

81. nonpolar-amino-acid-transporting ATPase, EC 3.6.3.22
   H2O [cytosol] + ATP [cytosol] + L-Isoleucine [extracellular] => ADP [cytosol] + Phosphate [cytosol] + H+ [cytosol] + L-Isoleucine [cytosol]

82. NADP transporter
   NADP [extracellular] => NADP [cytosol]

83. sulfate transport in via proton symport, EC 2.A.53.-.-
   Sulfate [extracellular] + H+ [extracellular] => Sulfate [cytosol] + H+ [cytosol]

84. chlorideion transport out via diffusion
   Cl- [extracellular] => Cl- [cytosol]

85. L-tryptophan transport in via proton symport, EC 2.A.3.1.-
   L-Tryptophan [extracellular] + H+ [extracellular] => L-Tryptophan [cytosol] + H+ [cytosol]

86. Guanosine ion-coupled transport
   H+ [extracellular] + Guanosine [extracellular] => H+ [cytosol] + Guanosine [cytosol]

87. Copper transport via ABC system
   H2O [cytosol] + ATP [cytosol] + Cu2+ [extracellular] => ADP [cytosol] + Phosphate [cytosol] + Cu2+ [cytosol] + H+ [cytosol]
   Genes: 321956_._7_._peg_._1124 or 321956_._7_._peg_._589

88. Copper-transporting ATPase, EC 3.6.3.-, 3.6.3.4, 3.A.3.-.-
   H2O [cytosol] + ATP [cytosol] + Cu2+ [cytosol] => ADP [cytosol] + Phosphate [cytosol] + Cu2+ [extracellular] + H+ [cytosol]
   Genes: 321956_._7_._peg_._1124 or 321956_._7_._peg_._589

89. Mg2+-importing ATPase, EC 3.6.3.2, 7.2.2.m
   H2O [cytosol] + ATP [cytosol] + Mg [extracellular] => ADP [cytosol] + Phosphate [cytosol] + H+ [cytosol] + Mg [cytosol]

90. magnesium transport in/out via permease (no H+), EC 1.A.35.-.-
   Mg [cytosol] <=> Mg [extracellular]
   Genes: 321956_._7_._peg_._1681

Genes: 321956_._7_._peg_._724, 321956_._7_._peg_._86, 321956_._7_._peg_._726, 321956_._7_._peg_._1124, 321956_._7_._peg_._589, 321956_._7_._peg_._1627, 321956_._7_._peg_._1267, 321956_._7_._peg_._242, 321956_._7_._peg_._1264, 321956_._7_._peg_._1265, 321956_._7_._peg_._240, 321956_._7_._peg_._1268, 321956_._7_._peg_._241, 321956_._7_._peg_._1262, 321956_._7_._peg_._1263, 321956_._7_._peg_._1289, 321956_._7_._peg_._1290, 321956_._7_._peg_._1291, 321956_._7_._peg_._1507, 321956_._7_._peg_._1541, 321956_._7_._peg_._1542, 321956_._7_._peg_._180, 321956_._7_._peg_._230, 321956_._7_._peg_._231, 321956_._7_._peg_._232, 321956_._7_._peg_._233, 321956_._7_._peg_._235, 321956_._7_._peg_._236, 321956_._7_._peg_._237, 321956_._7_._peg_._238, 321956_._7_._peg_._325, 321956_._7_._peg_._382, 321956_._7_._peg_._383, 321956_._7_._peg_._384, 321956_._7_._peg_._625, 321956_._7_._peg_._626, 321956_._7_._peg_._627, 321956_._7_._peg_._628, 321956_._7_._peg_._718, 321956_._7_._peg_._835, 321956_._7_._peg_._836, 321956_._7_._peg_._511, 321956_._7_._peg_._1805, 321956_._7_._peg_._1515, 321956_._7_._peg_._1661, 321956_._7_._peg_._1662, 321956_._7_._peg_._859, 321956_._7_._peg_._842, 321956_._7_._peg_._843, 321956_._7_._peg_._844, 321956_._7_._peg_._845, 321956_._7_._peg_._1803, 321956_._7_._peg_._1069, 321956_._7_._peg_._1070, 321956_._7_._peg_._253, 321956_._7_._peg_._771, 321956_._7_._peg_._1630, 321956_._7_._peg_._1631, 321956_._7_._peg_._1632, 321956_._7_._peg_._1896, 321956_._7_._peg_._1638, 321956_._7_._peg_._1681, 321956_._7_._peg_._1921, 321956_._7_._peg_._65, 321956_._7_._peg_._485, 321956_._7_._peg_._1920, 321956_._7_._peg_._458, 321956_._7_._peg_._1454, 321956_._7_._peg_._126, 321956_._7_._peg_._127, 321956_._7_._peg_._1879, 321956_._7_._peg_._482

Subsystem: Transport